155615.5 (emmamglass/PATHGENN): Reactions with no subsystem
Organism: Fusobacterium nucleatum
82 reactions and 70 genes.
Gene identifiers with a prefix, such as mif:Metin_0155, appear to be sequence matches in KEGG and can belong to other species.

- 2 S-Adenosyl-L-methionine + Cobalt-precorrin 6B ⇌ Cobalt-precorrin 8 + 2 S-Adenosyl-homocysteine + CO2 + H+ in the cytosol. precorrin-6Y C5,15-methyltransferase (decarboxylating) (EC 2.1.1.132), encoded by mif:Metin_0155 or fnu:FN0964 or fnt:HMPREF0405_00802.
- N-Acetyl-beta-D-glucosamine + ATP ⇌ 2-acetamido-2-deoxy-1-O-phosphonato-alpha-D-glucopyranose + ADP + H+ in the cytosol. ATP:N-acetyl-D-glucosamine 1-phosphotransferase (EC 2.7.1.162), encoded by metg:HT051_00430 or sgn:SGRA_0649.
- Adenylylselenate + ATP ⇌ 3'-Phosphoadenylylselenate + ADP + H+ in the cytosol. ATP:adenylylsulfate 3'-phosphotransferase (EC 2.7.1.25), encoded by nmv:NITMOv2_0338 or cer:RGRSB_0127 or azm:DM194_02820 or pmob:HG718_01310.
- 3-Methyl-2-oxobutanoate + Lipoamide + H+ → S-(2-Methylpropionyl)-dihydrolipoamide + CO2 in the cytosol. 3-Methyl-2-Oxobutanoate:Lipoamide Oxidoreductase(Decarboxylating And Acceptor-2-Methylpropanoylating) (EC 1.2.4.4), encoded by vbl:L21SP4_02476 or sta:STHERM_c19760.
- 2-Oxo-3-methylvalerate + H+ + Lipoamide ⇌ S-(2-Methylbutanoyl)-dihydrolipoamide + CO2 in the cytosol. 2-oxoisovalerate dehydrogenase, putative / 3-methyl-2-oxobutanoate dehydrogenase, putative / branched-chain alpha-keto acid dehydrogenase E1 alpha subunit, putative (EC 1.2.4.4), encoded by vbl:L21SP4_02476 or sta:STHERM_c19760.
- Carboxybiotin-carboxyl-carrier protein + Acetyl-CoA ⇌ Holo-[carboxylase] + Malonyl-CoA in the cytosol. Acetyl-Coa Carboxylase (Biotin-Dependent) (EC 6.4.1.2), encoded by fnt:HMPREF0405_01872 or fnt:HMPREF0405_01871.
- 2 NADPH + 3 H+ + Malonyl-CoA + Palmitoyl-CoA → H2O + 2 NADP + CoA + CO2 + strcoa in the cytosol. fatty-acyl-CoA synthase (n-C18:0CoA), no gene assigned.
- H+ + strcoa + 1-octadecanoyl-sn-glycerol 3-phosphate → CoA + 1,2-dioctadecanoyl-sn-glycerol 3-phosphate in the cytosol. stearoyl-1-acylglycerol-3-phosphate O-acyltransferase (EC 2.3.1.51), no gene assigned.
- 1,2-dioctadecanoyl-sn-glycerol 3-phosphate + CTP → CDP-1,2-dioctadecanoylglycerol + PPi + H+ in the cytosol. CDP-diacylglycerol synthetase (n-C18:0) (EC 2.7.7.41), no gene assigned.
- Glycerol-3-phosphate + CDP-1,2-dioctadecanoylglycerol → CMP + Phosphatidylglycerophosphate dioctadecanoyl in the cytosol. Phosphatidylglycerol synthase (n-C18:0) (EC 2.7.8.5), no gene assigned.
- Phosphatidylglycerophosphate dioctadecanoyl + H2O → Phosphatidylglycerol dioctadecanoyl + Phosphate + H+ in the cytosol. phosphatidylglycerol phosphate phosphatase (n-C18:0) (EC 3.1.3.27), no gene assigned.
- 0.005 Phosphatidylglycerophosphate ditetradecanoyl + 0.005 Phosphatidylglycerophosphate dihexadecanoyl + 0.005 Diglucosyl-1,2 dipalmitoylglycerol + 0.005 Diglucosyl-1,2 dimyristoylglycerol + 0.005 Monoglucosyl-1,2 dimyristoylglycerol + 0.005 Phosphatidylglycerol dioctadecanoyl + 0.005 Monoglucosyl-1,2 dipalmitoylglycerol → Lipid in the cytosol. Lipid composition, no gene assigned.
- 0.4 Protein biosynthesis + 0.15 RNA transcription + 0.05 DNA replication + 0.05 Lipid + 0.2 Cofactor Pool + 20 H2O + 20 ATP → Biomass + 20 ADP + 20 Phosphate in the cytosol. Biomass Reaction, no gene assigned.
- N-Acetylmuramoyl-Ala + H2O ⇌ N-Acetyl-D-muramoate + L-Alanine in the cytosol. N-Acetylmuramoyl-Ala amidohydrolase (EC 3.5.1.28), encoded by crn:CAR_c11410 or fnt:HMPREF0405_01316 or srq:SR187_6300 or fnc:HMPREF0946_00793 or fnu:FN0164.
- 0.5 L-Isoleucine + 0.5 L-Alanine + 0.25 L-Arginine + 0.5 L-Asparagine + 0.5 L-Aspartate + 0.05 L-Cysteine + 0.25 L-Glutamine + 0.5 L-Glutamate + 0.5 Glycine + 0.05 L-Histidine + 0.5 L-Leucine + 0.5 L-Lysine + 0.25 L-Methionine + 0.5 L-Phenylalanine + 0.25 L-Proline + 0.5 L-Serine + 0.5 L-Threonine + 0.05 L-Tryptophan + 0.25 L-Tyrosine + 0.5 L-Valine + H2O + 20 ATP → Protein biosynthesis + 20 ADP + 20 Phosphate in the cytosol. Protein biosynthesis, no gene assigned.
- 3 Quinolinate + H+ + 5 PRPP → 13 CO + 3 Nicotinate ribonucleotide + 6 PPi in the cytosol. Nicotinate Nucleotide Pyrophosphate Phosphoribosyltransferase Carboxylating, encoded by fus:HMPREF0409_01960.
- tRNA with a 3' cytidine + CTP ⇌ tRNA with a 3' CC + PPi + H+ in the cytosol. CTP:tRNA cytidylyltransferase (EC 2.7.7.72), encoded by jda:BW727_100661 or fnt:HMPREF0405_01516 or tnr:Thena_1247.
- tRNA with a 3' CC + ATP ⇌ tRNA with a 3' CCA end + PPi + H+ in the cytosol. ATP:tRNA adenylyltransferase (EC 2.7.7.72), encoded by jda:BW727_100661 or fnt:HMPREF0405_01516 or tnr:Thena_1247.
- Monocarboxylic acid amide + H2O ⇌ NH3 + Carboxylic acid in the cytosol. Monocarboxylic acid amide amidohydrolase (EC 3.5.1.4), encoded by vei:Veis_0353 or lagg:B0E33_10030.
- 3 H2O + NADP + H2S ⇌ Sulfite + NADPH + 5 H+ in the cytosol. Hydrogen Sulfide Nadp Oxidoreductase, encoded by fnc:HMPREF0946_00410 or fnc:HMPREF0946_00408 or fnt:HMPREF0405_00825.
- H2S2O3 + O-Acetyl-L-serine + trdrd ⇌ Acetate + H+ + Sulfite + L-Cysteine + trdox in the cytosol. O3-Acetyl-L-serine acetate-lyase (adding hydrogen sulfide) (EC 2.5.1.47, 2.5.1.49), encoded by fnc:HMPREF0946_00515 or fnt:HMPREF0405_00551.
- Citrate ⇌ Acetate + Oxaloacetate in the cytosol. Citrate Oxaloacetate-Lyase (Forming Acetate From The Pro-S Carboxymethyl Group Of Citrate) (EC 4.1.3.6), encoded by fnt:HMPREF0405_01919 or fnc:HMPREF0946_02024 or fnc:HMPREF0946_00990 or fnc:HMPREF0946_00989 or fnc:HMPREF0946_02023 or fnt:HMPREF0405_00366.
- Citrate (pro-3S)-lyase (thiol form) + ATP + Acetate ⇌ Citrate (pro-3S)-lyase (acetyl form) + PPi + AMP + H+ in the cytosol. Acetate:citrate-(pro-3S)-lyase(thiol-form) ligase (AMP-forming) (EC 6.2.1.22), encoded by fnc:HMPREF0946_00993.
- ATP + L-Tyrosine + L-Cysteine + 1-deoxy-D-xylulose5-phosphate → 4-Hydroxy-benzylalcohol + H2O + CO2 + PPi + AMP + L-Alanine + 2 H+ + 4-Methyl-5--2-phosphoethyl-thiazole in the cytosol. thiazole phosphate synthesis, no gene assigned.
- 4-Hydroxy-benzylalcohol + NAD → p-Hydroxybenzaldehyde + NADH + H+ in the cytosol. 4-hydroxy-benzyl-alcohol dehydrogenase, no gene assigned.
- H2O + NH3 + Acetylphosphate + trdox → Phosphate + Glycine + H+ + trdrd in the cytosol. Acetyl-Phosphate Ammonia:Thioredoxin Disulfide Oxidoreductase(Glycine-Forming) (EC 1.21.4.2), no gene assigned.
- dTDPglucose ⇌ dTDP-galactose in the cytosol. dTDPglucose 4-epimerase (EC 5.1.3.2), encoded by fnc:HMPREF0946_00865 or fnc:HMPREF0946_01849.
- NADH + FAD + H+ ⇌ FADH2 + NAD in the cytosol. Fadh2:Nad+ Oxidoreductase (EC 1.5.1.37), encoded by phs:C2L64_40515.
- Citrate ⇌ Isocitrate in the cytosol. Aconitate Hydratase, Glyoxysome (EC 4.2.1.3), encoded by hyf:DTO96_101282.
- Vitamin K + NADH + H+ ⇌ Reduced Vitamin K + NAD in the cytosol. NADH:(quinone-acceptor) oxidoreductase (EC 1.6.5.2), encoded by mtp:Mthe_1261 or cvi:CV_0290.
- tRNA uridine + C15812 + ATP ⇌ tRNA containing s2U + C15811 + PPi + AMP in the cytosol. [enzyme]-S-sulfanylcysteine:tRNA-uridine sulfurtransferase(ATP-hydrolysing) (EC 2.8.1.4), encoded by fnc:HMPREF0946_00249 or rxy:Rxyl_1354 or fnc:HMPREF0946_00104 or fne:FSDG_01835.
- Purine + Ribose 1-phosphate → Nebularine + Phosphate in the cytosol. Purine-Nucleoside:Phosphate Ribosyltransferase (EC 2.4.2.1), encoded by apv:Apar_0977 or fnu:FN0435.
- 14 Farnesylfarnesylgeraniol + 37 1-4-Dihydroxy-2-naphthoate ⇌ 47 2dmmq7 + 27 CO2 + 14 PPi + 135 H+ in the cytosol. R05617_c, encoded by fnt:HMPREF0405_00174.
- Base Q + tRNA guanine ⇌ tRNA queuine + Guanine in the cytosol. tRNA-guanine:queuine tRNA-ribosyltransferase (EC 2.4.2.29), encoded by fnc:HMPREF0946_01171 or psf:PSE_3210.
- 2 GTP ⇌ cdiGMP + 2 PPi + 2 H+ in the cytosol. Pled (EC 2.7.7.65), encoded by gtl:EP073_00665 or dap:Dacet_1843 or nii:Nit79A3_2098 or ddf:DEFDS_0225.
- Se-Methylselenocysteine + (5-L-Glutamyl)-peptide ⇌ 5-L-Glutamyl-Se-methylselenocysteine + Peptide in the cytosol. (5-L-Glutamyl)-Peptide:Se-Methylselenocysteine 5-Glutamyltransferase (EC 2.3.2.2), encoded by fnc:HMPREF0946_00541.
- Leukotriene C4 + H2O ⇌ LTD4 + 2-Aminoglutaric acid in the cytosol. gamma-glutamyltranspeptidase family protein (EC 2.3.2.2), encoded by fnc:HMPREF0946_00541.
- 2-Aminoglutaric acid + H+ + L-3-Cyanoalanine → gamma-Glutamyl-3-aminopropiononitrile + H2O + CO2 in the cytosol. Gamma Glutamyl Beta Aminopropiononitrile Amidohydrolase, encoded by fnc:HMPREF0946_00541.
- Aldoxime ⇌ R-CN + H2O in the cytosol. Acetaldehyde oxime hydro-lyase (EC 4.99.1.5), encoded by noh:G5V57_16060.
- [Protein]-L-serine + UDP-N-acetylglucosamine ⇌ [Protein]-3-O-(N-acetyl-D-glucosaminyl)-L-serine + UDP in the cytosol. UDP-N-acetyl-D-glucosamine:protein-O-beta-N-acetyl-D-glucosaminyl transferase (EC 2.4.1.255), encoded by bbro:BAU06_11220.
- 2-Propyn-1-al + H2O + NAD ⇌ Propynoate + NADH + 2 H+ in the cytosol. 2-Propyn-1-al:NAD+ oxidoreductase (EC 1.2.1.3), encoded by fnt:HMPREF0405_01251.
- 3alpha,7alpha-Dihydroxy-5beta-cholestan-26-al + H2O + NAD ⇌ 3alpha,7alpha-Dihydroxy-5beta-cholestanate + NADH + 2 H+ in the cytosol. 3alpha,7alpha-Dihydroxy-5beta-cholestan-26-al:NAD+ oxidoreductase (EC 1.2.1.3), encoded by fnt:HMPREF0405_01251.
- Adenosine 3-5-bisphosphate + H2O → Phosphate + AMP in the cytosol. 3'(2'),5'-BISPHOSPHATE-NUCLEOTIDASE-RXN (EC 3.1.3.7), encoded by fnc:HMPREF0946_00473 or pdf:CD630DERM_13110 or dat:HRM2_10850.
- H2O + 2 NAD + L-Histidinol ⇌ 2 NADH + 3 H+ + L-Histidine in the cytosol. Histidinol dehydrogenase (EC 1.1.1.23), encoded by bcv:Bcav_2396.
- H2O + ATP + Selenomethionine ⇌ Se-Adenosylselenomethionine + Phosphate + PPi + H+ in the cytosol. Atp:L-Selenomethione S-Adenosyltransferase (EC 2.5.1.6), encoded by fnc:HMPREF0946_00886.
- Undecaprenyl phosphate alpha-L-Ara4N + kdo2-lipid a ⇌ alpha-Kdo-(2->4)-alpha-Kdo-(2->6)-[4-P-L-Ara4N]-lipid A + (2Z,6Z,10Z,14Z,18Z,22Z,26Z,30Z,34E,38E)-3,7,11,15,19,23,27,31,35,39,43-undecamethyltetratetraconta-2,6,10,14,18,22,26,30,34,38,42-undecaen-1-yl phosphate in the cytosol. 4-amino-4-deoxy-alpha-L-arabinopyranosyl ditrans,octacis-undecaprenyl phosphate:KDO2-lipid A 4-amino-4-deoxy-alpha-L-arabinopyranosyltransferase (EC 2.4.2.43), encoded by fop:FNB79_08965.
- Lipid IV(A) + Undecaprenyl phosphate alpha-L-Ara4N ⇌ Lipid IIA + (2Z,6Z,10Z,14Z,18Z,22Z,26Z,30Z,34E,38E)-3,7,11,15,19,23,27,31,35,39,43-undecamethyltetratetraconta-2,6,10,14,18,22,26,30,34,38,42-undecaen-1-yl phosphate in the cytosol. Undecaprenyl Phosphate-Alpha-L-Ara4N Transferase (EC 2.4.2.43), encoded by fop:FNB79_08965.
- kdo2-lipid iva + Undecaprenyl phosphate alpha-L-Ara4N ⇌ 4'-alpha-L-Ara4N-alpha-KDO-(2->4)-alpha-KDO-(2->6)-lipid IVA + (2Z,6Z,10Z,14Z,18Z,22Z,26Z,30Z,34E,38E)-3,7,11,15,19,23,27,31,35,39,43-undecamethyltetratetraconta-2,6,10,14,18,22,26,30,34,38,42-undecaen-1-yl phosphate in the cytosol. Undecaprenyl Phosphate-Alpha-L-Ara4N Transferase (EC 2.4.2.43), encoded by fop:FNB79_08965.
- (2Z,6Z,10Z,14Z,18Z,22Z,26Z,30Z,34E,38E)-3,7,11,15,19,23,27,31,35,39,43-undecamethyltetratetraconta-2,6,10,14,18,22,26,30,34,38,42-undecaen-1-yl phosphate + UDP-glucose ⇌ alpha-D-Glucopyranosyl-diphospho-ditrans,octacis-undecaprenol + UMP in the cytosol. UDP-glucose:ditrans,octacis-undecaprenyl-phosphate glucose phosphotransferase (EC 2.7.8.31), encoded by btho:Btheta7330_02882.
- N-Acyl-L-homoserine lactone + H2O ⇌ N-Acyl-L-homoserine + H+ in the cytosol. N-acyl-L-homoserine-lactone lactonohydrolase (EC 3.1.1.81), encoded by slp:Slip_0667.
- NADH + H+ + Oxidized glutathione ⇌ NAD + 2 GSH in the cytosol. glutathione-disulfide reductase (EC 1.8.1.7), encoded by llm:llmg_2331.
- 2-Dehydro-D-galactonate + NADP ⇌ 2,5-diketo-D-gluconate + NADPH + H+ in the cytosol. 2-dehydro-L-idonate:NADP+ 5-oxidoreductase (EC 1.1.1.274), encoded by fnc:HMPREF0946_01147.
- 4 Cytochrome c2+ + O2 + 4 H+ ⇌ 4 Cytochrome c3+ + 2 H2O in the cytosol. Cytochrome C Oxidase (EC 1.7.2.1, 1.9.3.1), encoded by hhy:Halhy_4875.
- H2O + Nitrite → 3 H+ + Nitrate in the cytosol. rxn00574, no gene assigned.
- H2O + ATP + CO2 + AIR → ADP + Phosphate + 2 H+ + 5'-Phosphoribosyl-4-carboxy-5-aminoimidazole in the cytosol. phosphoribosylaminoimidazole carboxylase (ATP-dependent), no gene assigned.
- H2O + AIR → 2 Formate + 4 H+ + 4-Amino-5-phosphomethyl-2-methylpyrimidine in the cytosol. 4-amino-2-methyl-5-phosphomethylpyrimidine synthetase, no gene assigned.
- 0.5 dCTP + dATP + TTP + 0.5 dGTP + 4 ATP + H2O → DNA replication + 4 ADP + 4 Phosphate + PPi in the cytosol. DNA replication, no gene assigned.
- H+ + Glycerol-3-phosphate + Palmitoyl-CoA → 1-hexadecanoyl-sn-glycerol 3-phosphate + CoA in the cytosol. Glycerol-3-Phosphate: Acyl-Coa Acyltransferase (16:0) (EC 2.3.1.15), no gene assigned.
- Palmitoyl-CoA + 1-hexadecanoyl-sn-glycerol 3-phosphate → 1,2-dihexadecanoyl-sn-glycerol 3-phosphate + CoA in the cytosol. palmitoyl-1-acylglycerol-3-phosphate O-acyltransferase (EC 2.3.1.51), no gene assigned.
- CTP + 1,2-dihexadecanoyl-sn-glycerol 3-phosphate → PPi + H+ + CDP-1,2-dihexadecanoylglycerol in the cytosol. CDP-diacylglycerol synthetase (n-C16:0) (EC 2.7.7.41), no gene assigned.
- CDP-1,2-dihexadecanoylglycerol + Glycerol-3-phosphate → CMP + Phosphatidylglycerophosphate dihexadecanoyl in the cytosol. Phosphatidylglycerol synthase (n-C16:0) (EC 2.7.8.5), no gene assigned.
- H2O + 1,2-dihexadecanoyl-sn-glycerol 3-phosphate → Phosphate + H+ + 1,2-Diacyl-sn-glycerol dihexadecanoyl in the cytosol. Phosphatidate phosphatase (n-C16:0) (EC 3.1.3.4), no gene assigned.
- 1,2-Diacyl-sn-glycerol dihexadecanoyl + UDP-glucose → Monoglucosyl-1,2 dipalmitoylglycerol + UDP in the cytosol. palmitoyl-UDP-glucosyltransferase (monoglucosyl), no gene assigned.
- UDP-glucose + Monoglucosyl-1,2 dipalmitoylglycerol → UDP + Diglucosyl-1,2 dipalmitoylglycerol in the cytosol. palmitoyl-UDP-glucosyltransferase (diglucosyl), no gene assigned.
- H2O [extracellular] + ATP [cytosol] + 2 K+ [extracellular] + 3 Na+ [extracellular] → 3 Na+ [cytosol] + ADP [cytosol] + Phosphate [cytosol] + H+ [cytosol] + 2 K+ [cytosol]. Sodium Pump (EC 3.6.3.9, 7.2.2.l), no gene assigned.
- H2O + 7 ATP + 14 NADPH + 8 Acetyl-CoA + 6 H+ → 14 NADP + 7 ADP + 7 Phosphate + 8 CoA + Palmitate in the cytosol. FA_Synth, no gene assigned.
- ATP + Palmitate + ACP → Palmitoyl-ACP + PPi + AMP + 2 H+ in the cytosol. Palmitate-[Acyl-Carrier-Protein] Ligase (EC 6.2.1.20), no gene assigned.
- 0.5 CTP + 0.5 UTP + 2 ATP + 0.5 GTP + H2O → RNA transcription + 2 ADP + 2 Phosphate + PPi in the cytosol. RNA transcription, no gene assigned.
- 0.005 BIOT + 0.005 PAN + 0.005 Pyridoxol + 0.005 Folate + 0.005 Nicotinamide + 0.005 ABEE + 0.005 Riboflavin + 0.005 Thiamin + 0.005 Co2+ + 0.005 Mn2+ + 0.005 Mg + 0.005 Na+ + 0.005 Ca2+ + 0.005 Fe2+ + 0.005 K+ + 0.005 Cl- + 0.005 Acetyl-CoA + 0.0005 CoA + 0.0005 FAD + 0.005 NAD + 0.005 NADH + 0.005 NADP + 0.005 NADPH + 0.005 ATP + 0.005 ADP + 0.5 Phosphate + 0.005 PPi + 0.005 GTP + 0.005 GDP → Cofactor Pool in the cytosol. Cofactor Pool, no gene assigned.
- H2O + NAD + 1-deoxy-D-xylulose5-phosphate → NADH + H+ + D-Ribulose5-phosphate in the cytosol. rxn43627_c, no gene assigned.
- Glycerol-3-phosphate + Myristoyl-ACP → ACP + 1-tetradecanoyl-sn-glycerol 3-phosphate in the cytosol. glycerol-3-phosphate acyltransferase (C14:0) (EC 2.3.1.15), no gene assigned.
- 1-tetradecanoyl-sn-glycerol 3-phosphate + H+ + Myristoyl-ACP → 1,2-ditetradecanoyl-sn-glycerol 3-phosphate + ACP in the cytosol. 1-tetradecanoyl-sn-glycerol 3-phosphate O-acyltransferase (n-C14:0) (EC 2.3.1.51), no gene assigned.
- H2O + 1,2-ditetradecanoyl-sn-glycerol 3-phosphate → 1,2-Diacyl-sn-glycerol ditetradecanoyl + Phosphate + H+ in the cytosol. Phosphatidate phosphatase (n-C14:0) (EC 3.1.3.4), no gene assigned.
- UDP-glucose + 1,2-Diacyl-sn-glycerol ditetradecanoyl → UDP + Monoglucosyl-1,2 dimyristoylglycerol in the cytosol. myristoyl-UDP-glucosyltransferase (monoglucosyl), no gene assigned.
- UDP-glucose + Monoglucosyl-1,2 dimyristoylglycerol → UDP + Diglucosyl-1,2 dimyristoylglycerol in the cytosol. myristoyl-UDP-glucosyltransferase (diglucosyl), no gene assigned.
- CTP + 1,2-ditetradecanoyl-sn-glycerol 3-phosphate → PPi + H+ + CDP-1,2-ditetradecanoylglycerol in the cytosol. CDP-diacylglycerol synthetase (n-C14:0) (EC 2.7.7.41), no gene assigned.
- CDP-1,2-ditetradecanoylglycerol + Glycerol-3-phosphate → CMP + Phosphatidylglycerophosphate ditetradecanoyl in the cytosol. Phosphatidylglycerol synthase (n-C14:0) (EC 2.7.8.5), no gene assigned.
- 8 ATP + 8 NADPH + 8 L-Glutamate → 8 NADP + 8 PPi + 8 AMP + 8 L-Glutamate1-semialdehyde in the cytosol. Glutamyl-tRNA Reductase (EC 1.2.1.70, 6.1.1.17), no gene assigned.
- 2 H+ + CoM-S-S-CoB → CoM + HTP in the cytosol. Coenzyme B:coenzyme M:methanophenazine oxidoreductase (EC 1.8.98.1), no gene assigned.
- ATP + D-Ribose + Nicotinamide → H2O + ADP + Nicotinamide ribonucleotide in the cytosol. nicotinamide riboside kinase, no gene assigned.
- 3 H2O + 3 NADPH + Selenide → 3 NADP + 10 H+ + Selenite in the cytosol. Hydrogen selenide:NADP+ oxidoreductase (EC 1.8.1.2), no gene assigned.
- 7 H+ + Selenite + 6 Reducedferredoxin → 3 H2O + Selenide + 6 Oxidizedferredoxin in the cytosol. Hydrogen-sulfide:ferredoxin oxidoreductase (EC 1.8.7.1), no gene assigned.

Genes: mif:Metin_0155, fnu:FN0964, fnt:HMPREF0405_00802, metg:HT051_00430, sgn:SGRA_0649, nmv:NITMOv2_0338, cer:RGRSB_0127, azm:DM194_02820, pmob:HG718_01310, vbl:L21SP4_02476, sta:STHERM_c19760, fnt:HMPREF0405_01872, fnt:HMPREF0405_01871, crn:CAR_c11410, fnt:HMPREF0405_01316, srq:SR187_6300, fnc:HMPREF0946_00793, fnu:FN0164, fus:HMPREF0409_01960, jda:BW727_100661, fnt:HMPREF0405_01516, tnr:Thena_1247, vei:Veis_0353, lagg:B0E33_10030, fnc:HMPREF0946_00410, fnc:HMPREF0946_00408, fnt:HMPREF0405_00825, fnt:HMPREF0405_01919, fnc:HMPREF0946_02024, fnc:HMPREF0946_00990, fnc:HMPREF0946_00989, fnc:HMPREF0946_02023, fnt:HMPREF0405_00366, fnc:HMPREF0946_00865, fnc:HMPREF0946_01849, phs:C2L64_40515, hyf:DTO96_101282, mtp:Mthe_1261, cvi:CV_0290, fnc:HMPREF0946_00249, rxy:Rxyl_1354, fnc:HMPREF0946_00104, fne:FSDG_01835, apv:Apar_0977, fnu:FN0435, fnt:HMPREF0405_00174, fnc:HMPREF0946_01171, psf:PSE_3210, gtl:EP073_00665, dap:Dacet_1843, nii:Nit79A3_2098, ddf:DEFDS_0225, fnc:HMPREF0946_00541, fnc:HMPREF0946_00515, fnt:HMPREF0405_00551, noh:G5V57_16060, bbro:BAU06_11220, fnc:HMPREF0946_00993, fnt:HMPREF0405_01251, fnc:HMPREF0946_00473, pdf:CD630DERM_13110, dat:HRM2_10850, bcv:Bcav_2396, fnc:HMPREF0946_00886, fop:FNB79_08965, slp:Slip_0667, llm:llmg_2331, fnc:HMPREF0946_01147, hhy:Halhy_4875, btho:Btheta7330_02882